Glutamate metabolism in Streptococcus pneumoniae NP070
Subsystem of AGORA2 Streptococcus pneumoniae NP070, a genome-scale metabolic model of Streptococcus pneumoniae NP070, version 2.01. It holds 6 reactions and 5 genes.

- D-Glutamate <-> L-glutamate in the cytosol. glutamate racemase (EC 5.1.1.3), encoded by 760884.3.1823.peg.
- 2-Oxoglutarate + L-alanine <-> L-glutamate + Pyruvate in the cytosol. L-Alanine Transaminase (EC 2.6.1.2), encoded by 760884.3.1931.peg.
- ATP + L-glutamate + Ammonium -> ADP + L-glutamine + proton + hydrogenphosphate in the cytosol. Glutamine Synthetase (EC 6.3.1.2), encoded by 760884.3.480_18.peg.
- 2 L-glutamate + Nicotinamide adenine dinucleotide phosphate <-> 2-Oxoglutarate + L-glutamine + proton + Nicotinamide adenine dinucleotide phosphate - reduced in the cytosol. L-Glutamate:NADP+ oxidoreductase (transaminating) (EC 1.4.1.13), encoded by unknown gene and SPAR143_RS10385.
- L-glutamate + Water + Nicotinamide adenine dinucleotide phosphate <-> 2-Oxoglutarate + proton + Nicotinamide adenine dinucleotide phosphate - reduced + Ammonium in the cytosol. glutamate dehydrogenase (NADP) (EC 1.4.1.4), encoded by 760884.3.1283_8.peg.
- 1-Pyrroline-5-carboxylate + 2 Water + Nicotinamide adenine dinucleotide -> L-glutamate + proton + Nicotinamide adenine dinucleotide - reduced in the cytosol. 1-pyrroline-5-carboxylate dehydrogenase (EC 1.5.1.12), no gene assigned.

Genes: 760884.3.1931.peg, 760884.3.480_18.peg, 760884.3.1283_8.peg, SPAR143_RS10385, 760884.3.1823.peg